# Mismatch repair - Escherichia sp. F1
KEGG pathway esf03430
Organism: Escherichia sp. F1 (Prokaryotes > Bacteria > Enterobacteria > Escherichia)
Genes are placed on KEGG's reference pathway by orthology. The organism may not use every step.
Only part of this genome's gene assignments is listed here.
Class: Genetic Information Processing > Replication and repair

Genes
  sbcB (ACK8NJ_09220): exodeoxyribonuclease I [K01141; EC 3.1.11.1]
  ligB (ACK8NJ_00350): DNA ligase (NAD+) [K01972; EC 6.5.1.2]
  ligA (ACK8NJ_06750): DNA ligase (NAD+) [K01972; EC 6.5.1.2]
  dnaE (ACK8NJ_18935): DNA polymerase III subunit alpha [K02337; EC 2.7.7.7]
  dnaN (ACK8NJ_00010): DNA polymerase III subunit beta [K02338; EC 2.7.7.7]
  holB (ACK8NJ_14245): DNA polymerase III subunit delta' [K02341; EC 2.7.7.7]
  dnaQ (ACK8NJ_18775): DNA polymerase III subunit epsilon [K02342; EC 2.7.7.7]
  dnaX (ACK8NJ_17400): DNA polymerase III subunit gamma/tau [K02343; EC 2.7.7.7]
  holD (ACK8NJ_20055): DNA polymerase III subunit psi [K02344; EC 2.7.7.7]
  holE (ACK8NJ_09990): DNA polymerase III subunit theta [K02345; EC 2.7.7.7]
  ssb1 (ACK8NJ_21975): single-strand DNA-binding protein [K03111]
  mutS (ACK8NJ_05275): DNA mismatch repair protein MutS [K03555]
  mutL (ACK8NJ_20965): DNA mismatch repair protein MutL [K03572]
  mutH (ACK8NJ_04840): DNA mismatch repair protein MutH [K03573]
  xseA (ACK8NJ_06290): exodeoxyribonuclease VII large subunit [K03601; EC 3.1.11.6]
  xseB (ACK8NJ_17640): exodeoxyribonuclease VII small subunit [K03602; EC 3.1.11.6]
  uvrD (ACK8NJ_23225): ATP-dependent DNA helicase UvrD/PcrA/SRS2 [K03657; EC 5.6.2.4]
  dam (ACK8NJ_01725): DNA adenine methylase [K06223; EC 2.1.1.72]
  recJ (ACK8NJ_04450): single-stranded-DNA-specific exonuclease [K07462; EC 3.1.-.-]
  exoX (ACK8NJ_09980): exodeoxyribonuclease X [K10857; EC 3.1.11.-]
